One subsystem of ecModel_batch (SysBioChalmers/EnzymeConstrained_humanModels), a genome-scale metabolic model of Homo sapiens: 208 reactions and 27 genes (part 2 of 2).

reaction | equation | compartment | EC | gene rule | PMID
RE3244R (No1) | H+ [endoplasmic reticulum] + NADPH [endoplasmic reticulum] + Trans,Cis-2,9-Octadecadienoyl Coenzyme A [endoplasmic reticulum] + 3.8052e-06 prot_Q9BW60 [extracellular] => NADP+ [endoplasmic reticulum] + oleoyl-CoA [endoplasmic reticulum] | several | - | ELOVL1 | -
RE3224R (arm) | H+ + malonyl-CoA + oleoyl-CoA => pmet_RE3224R | endoplasmic reticulum | - | ELOVL5 or ELOVL1 or ELOVL6 or ELOVL2 | -
RE3224R (No1) | 0.00010288 prot_Q9NYP7 [extracellular] + pmet_RE3224R [endoplasmic reticulum] => CO2 [endoplasmic reticulum] + CoA [endoplasmic reticulum] + 3-oxo-11-cis-eicosenoyl-CoA [endoplasmic reticulum] | several | - | ELOVL5 | -
RE3227R (No1) | H+ [endoplasmic reticulum] + NADPH [endoplasmic reticulum] + 3-oxo-11-cis-eicosenoyl-CoA [endoplasmic reticulum] + 3.8052e-06 prot_Q9BW60 [extracellular] => NADP+ [endoplasmic reticulum] + 3(S)-hydroxy-11-cis-eicosenoyl-CoA [endoplasmic reticulum] | several | - | ELOVL1 | -
RE3228R (No1) | 3(S)-hydroxy-11-cis-eicosenoyl-CoA [endoplasmic reticulum] + 1.4172e-07 prot_Q9BW60 [extracellular] => H2O [endoplasmic reticulum] + trans,cis-2,11-eicosadienoyl-CoA [endoplasmic reticulum] | several | - | ELOVL1 | -
RE3229R (No1) | H+ [endoplasmic reticulum] + NADPH [endoplasmic reticulum] + trans,cis-2,11-eicosadienoyl-CoA [endoplasmic reticulum] + 3.8052e-06 prot_Q9BW60 [extracellular] => (11Z)-eicosenoyl-CoA [endoplasmic reticulum] + NADP+ [endoplasmic reticulum] | several | - | ELOVL1 | -
RE3225R (arm) | (11Z)-eicosenoyl-CoA + H+ + malonyl-CoA => pmet_RE3225R | endoplasmic reticulum | - | ELOVL5 or ELOVL1 or ELOVL6 or ELOVL2 | -
RE3225R (No1) | 0.00010288 prot_Q9NYP7 [extracellular] + pmet_RE3225R [endoplasmic reticulum] => CO2 [endoplasmic reticulum] + CoA [endoplasmic reticulum] + 3-oxo-13cis-docosenoyl-CoA [endoplasmic reticulum] | several | - | ELOVL5 | -
RE3230R (No1) | H+ [endoplasmic reticulum] + NADPH [endoplasmic reticulum] + 3-oxo-13cis-docosenoyl-CoA [endoplasmic reticulum] + 3.8052e-06 prot_Q9BW60 [extracellular] => NADP+ [endoplasmic reticulum] + 3(S)-hydroxy-13-cis-docosenoyl-CoA [endoplasmic reticulum] | several | - | ELOVL1 | -
RE3231R (No1) | 3(S)-hydroxy-13-cis-docosenoyl-CoA [endoplasmic reticulum] + 1.4172e-07 prot_Q9BW60 [extracellular] => H2O [endoplasmic reticulum] + trans,cis-2,13-docosadienoyl-CoA [endoplasmic reticulum] | several | - | ELOVL1 | -
RE3232R (No1) | H+ [endoplasmic reticulum] + NADPH [endoplasmic reticulum] + trans,cis-2,13-docosadienoyl-CoA [endoplasmic reticulum] + 3.8052e-06 prot_Q9BW60 [extracellular] => (13Z)-docosenoyl-CoA [endoplasmic reticulum] + NADP+ [endoplasmic reticulum] | several | - | ELOVL1 | -
RE3226R (arm) | (13Z)-docosenoyl-CoA + H+ + malonyl-CoA => pmet_RE3226R | endoplasmic reticulum | - | ELOVL5 or ELOVL1 or ELOVL6 or ELOVL2 | -
RE3226R (No1) | 0.00010288 prot_Q9NYP7 [extracellular] + pmet_RE3226R [endoplasmic reticulum] => CO2 [endoplasmic reticulum] + CoA [endoplasmic reticulum] + 3-oxo-cis-15-tetracosaenoyl-CoA [endoplasmic reticulum] | several | - | ELOVL5 | -
RE3234R (No1) | H+ [endoplasmic reticulum] + NADPH [endoplasmic reticulum] + 3-oxo-cis-15-tetracosaenoyl-CoA [endoplasmic reticulum] + 3.8052e-06 prot_Q9BW60 [extracellular] => NADP+ [endoplasmic reticulum] + 3(S)-hydroxy-cis-15-tetracosaenoyl-CoA [endoplasmic reticulum] | several | - | ELOVL1 | -
RE3235R (No1) | 3(S)-hydroxy-cis-15-tetracosaenoyl-CoA [endoplasmic reticulum] + 1.4172e-07 prot_Q9BW60 [extracellular] => H2O [endoplasmic reticulum] + trans,cis-2,15-tetracosadienoyl-CoA [endoplasmic reticulum] | several | - | ELOVL1 | -
RE3236R (No1) | H+ [endoplasmic reticulum] + NADPH [endoplasmic reticulum] + trans,cis-2,15-tetracosadienoyl-CoA [endoplasmic reticulum] + 3.8052e-06 prot_Q9BW60 [extracellular] => (15Z)-tetracosenoyl-CoA [endoplasmic reticulum] + NADP+ [endoplasmic reticulum] | several | - | ELOVL1 | -
RE3236R (reversible) (No1) | (15Z)-tetracosenoyl-CoA [endoplasmic reticulum] + NADP+ [endoplasmic reticulum] + 1.4172e-07 prot_Q9BW60 [extracellular] => H+ [endoplasmic reticulum] + NADPH [endoplasmic reticulum] + trans,cis-2,15-tetracosadienoyl-CoA [endoplasmic reticulum] | several | - | ELOVL1 | -
RE3235R (reversible) (No1) | H2O [endoplasmic reticulum] + trans,cis-2,15-tetracosadienoyl-CoA [endoplasmic reticulum] + 1.4172e-07 prot_Q9BW60 [extracellular] => 3(S)-hydroxy-cis-15-tetracosaenoyl-CoA [endoplasmic reticulum] | several | - | ELOVL1 | -
RE3234R (reversible) (No1) | NADP+ [endoplasmic reticulum] + 3(S)-hydroxy-cis-15-tetracosaenoyl-CoA [endoplasmic reticulum] + 1.4172e-07 prot_Q9BW60 [extracellular] => H+ [endoplasmic reticulum] + NADPH [endoplasmic reticulum] + 3-oxo-cis-15-tetracosaenoyl-CoA [endoplasmic reticulum] | several | - | ELOVL1 | -
RE3226R (No2) | 0.00010288 prot_Q9BW60 [extracellular] + pmet_RE3226R [endoplasmic reticulum] => CO2 [endoplasmic reticulum] + CoA [endoplasmic reticulum] + 3-oxo-cis-15-tetracosaenoyl-CoA [endoplasmic reticulum] | several | - | ELOVL1 | -
RE3226R (No3) | 0.00010288 prot_Q9H5J4 [extracellular] + pmet_RE3226R [endoplasmic reticulum] => CO2 [endoplasmic reticulum] + CoA [endoplasmic reticulum] + 3-oxo-cis-15-tetracosaenoyl-CoA [endoplasmic reticulum] | several | - | ELOVL6 | -
RE3226R (No4) | 0.00010288 prot_Q9NXB9 [extracellular] + pmet_RE3226R [endoplasmic reticulum] => CO2 [endoplasmic reticulum] + CoA [endoplasmic reticulum] + 3-oxo-cis-15-tetracosaenoyl-CoA [endoplasmic reticulum] | several | - | ELOVL2 | -
RE3232R (reversible) (No1) | (13Z)-docosenoyl-CoA [endoplasmic reticulum] + NADP+ [endoplasmic reticulum] + 1.4172e-07 prot_Q9BW60 [extracellular] => H+ [endoplasmic reticulum] + NADPH [endoplasmic reticulum] + trans,cis-2,13-docosadienoyl-CoA [endoplasmic reticulum] | several | - | ELOVL1 | -
RE3231R (reversible) (No1) | H2O [endoplasmic reticulum] + trans,cis-2,13-docosadienoyl-CoA [endoplasmic reticulum] + 1.4172e-07 prot_Q9BW60 [extracellular] => 3(S)-hydroxy-13-cis-docosenoyl-CoA [endoplasmic reticulum] | several | - | ELOVL1 | -
RE3230R (reversible) (No1) | NADP+ [endoplasmic reticulum] + 3(S)-hydroxy-13-cis-docosenoyl-CoA [endoplasmic reticulum] + 1.4172e-07 prot_Q9BW60 [extracellular] => H+ [endoplasmic reticulum] + NADPH [endoplasmic reticulum] + 3-oxo-13cis-docosenoyl-CoA [endoplasmic reticulum] | several | - | ELOVL1 | -
RE3225R (No2) | 0.00010288 prot_Q9BW60 [extracellular] + pmet_RE3225R [endoplasmic reticulum] => CO2 [endoplasmic reticulum] + CoA [endoplasmic reticulum] + 3-oxo-13cis-docosenoyl-CoA [endoplasmic reticulum] | several | - | ELOVL1 | -
RE3225R (No3) | 0.00010288 prot_Q9H5J4 [extracellular] + pmet_RE3225R [endoplasmic reticulum] => CO2 [endoplasmic reticulum] + CoA [endoplasmic reticulum] + 3-oxo-13cis-docosenoyl-CoA [endoplasmic reticulum] | several | - | ELOVL6 | -
RE3225R (No4) | 0.00010288 prot_Q9NXB9 [extracellular] + pmet_RE3225R [endoplasmic reticulum] => CO2 [endoplasmic reticulum] + CoA [endoplasmic reticulum] + 3-oxo-13cis-docosenoyl-CoA [endoplasmic reticulum] | several | - | ELOVL2 | -
RE3229R (reversible) (No1) | (11Z)-eicosenoyl-CoA [endoplasmic reticulum] + NADP+ [endoplasmic reticulum] + 1.4172e-07 prot_Q9BW60 [extracellular] => H+ [endoplasmic reticulum] + NADPH [endoplasmic reticulum] + trans,cis-2,11-eicosadienoyl-CoA [endoplasmic reticulum] | several | - | ELOVL1 | -
RE3228R (reversible) (No1) | H2O [endoplasmic reticulum] + trans,cis-2,11-eicosadienoyl-CoA [endoplasmic reticulum] + 1.4172e-07 prot_Q9BW60 [extracellular] => 3(S)-hydroxy-11-cis-eicosenoyl-CoA [endoplasmic reticulum] | several | - | ELOVL1 | -
RE3227R (reversible) (No1) | NADP+ [endoplasmic reticulum] + 3(S)-hydroxy-11-cis-eicosenoyl-CoA [endoplasmic reticulum] + 1.4172e-07 prot_Q9BW60 [extracellular] => H+ [endoplasmic reticulum] + NADPH [endoplasmic reticulum] + 3-oxo-11-cis-eicosenoyl-CoA [endoplasmic reticulum] | several | - | ELOVL1 | -
RE3224R (No2) | 0.00010288 prot_Q9BW60 [extracellular] + pmet_RE3224R [endoplasmic reticulum] => CO2 [endoplasmic reticulum] + CoA [endoplasmic reticulum] + 3-oxo-11-cis-eicosenoyl-CoA [endoplasmic reticulum] | several | - | ELOVL1 | -
RE3224R (No3) | 0.00010288 prot_Q9H5J4 [extracellular] + pmet_RE3224R [endoplasmic reticulum] => CO2 [endoplasmic reticulum] + CoA [endoplasmic reticulum] + 3-oxo-11-cis-eicosenoyl-CoA [endoplasmic reticulum] | several | - | ELOVL6 | -
RE3224R (No4) | 0.00010288 prot_Q9NXB9 [extracellular] + pmet_RE3224R [endoplasmic reticulum] => CO2 [endoplasmic reticulum] + CoA [endoplasmic reticulum] + 3-oxo-11-cis-eicosenoyl-CoA [endoplasmic reticulum] | several | - | ELOVL2 | -
RE3244R (reversible) (No1) | NADP+ [endoplasmic reticulum] + oleoyl-CoA [endoplasmic reticulum] + 0.0037037 prot_Q9BW60 [extracellular] => H+ [endoplasmic reticulum] + NADPH [endoplasmic reticulum] + Trans,Cis-2,9-Octadecadienoyl Coenzyme A [endoplasmic reticulum] | several | - | ELOVL1 | -
RE3243R (reversible) (No1) | H2O [endoplasmic reticulum] + Trans,Cis-2,9-Octadecadienoyl Coenzyme A [endoplasmic reticulum] + 1.4172e-07 prot_Q9BW60 [extracellular] => 3(S)-Hydroxy-Cis-9-Octadecenoyl Coenzyme A [endoplasmic reticulum] | several | - | ELOVL1 | -
RE3242R (reversible) (No1) | NADP+ [endoplasmic reticulum] + 3(S)-Hydroxy-Cis-9-Octadecenoyl Coenzyme A [endoplasmic reticulum] + 1.4172e-07 prot_Q9BW60 [extracellular] => H+ [endoplasmic reticulum] + NADPH [endoplasmic reticulum] + 3-Oxo-Cis-9-Octadecenoyl Coenzyme A [endoplasmic reticulum] | several | - | ELOVL1 | -
RE3241R (No2) | 0.00010288 prot_Q9BW60 [extracellular] + pmet_RE3241R [endoplasmic reticulum] => CO2 [endoplasmic reticulum] + CoA [endoplasmic reticulum] + 3-Oxo-Cis-9-Octadecenoyl Coenzyme A [endoplasmic reticulum] | several | - | ELOVL1 | -
RE3241R (No3) | 0.00010288 prot_Q9H5J4 [extracellular] + pmet_RE3241R [endoplasmic reticulum] => CO2 [endoplasmic reticulum] + CoA [endoplasmic reticulum] + 3-Oxo-Cis-9-Octadecenoyl Coenzyme A [endoplasmic reticulum] | several | - | ELOVL6 | -
RE3241R (No4) | 0.00010288 prot_Q9NXB9 [extracellular] + pmet_RE3241R [endoplasmic reticulum] => CO2 [endoplasmic reticulum] + CoA [endoplasmic reticulum] + 3-Oxo-Cis-9-Octadecenoyl Coenzyme A [endoplasmic reticulum] | several | - | ELOVL2 | -
RE0572 | H+ + NADPH + (2E)-docosenoyl-CoA => NADP+ + docosanoyl-CoA | nucleus | 1.3.1.93 | CINP | -
RE0573 | H+ + docosanoyl-CoA + malonyl-CoA => CoA + CO2 + 3-oxotetracosanoyl-CoA | nucleus | 2.3.1.199 | HIRIP3 | -
RE0572N (reversible) | NADP+ + docosanoyl-CoA => H+ + NADPH + (2E)-docosenoyl-CoA | nucleus | 1.3.1.93 | CINP | -
RE0582 | 3-hydroxyoctadecanoyl-CoA => H2O + (2E)-octadecenoyl-CoA | nucleus | 2.7.4.9 | HIRIP3 | -
RE0583 | H+ + NADPH + (2E)-octadecenoyl-CoA => NADP+ + stearoyl-CoA | nucleus | 2.7.4.6 | ANAPC11 | -
RE0583N (reversible) | NADP+ + stearoyl-CoA => H+ + NADPH + (2E)-octadecenoyl-CoA | nucleus | 2.7.4.6 | ANAPC11 | -
RE0582N (reversible) | H2O + (2E)-octadecenoyl-CoA => 3-hydroxyoctadecanoyl-CoA | nucleus | 2.7.4.9 | HIRIP3 | -
Palmitoyl Coenzyme A Hydrolase (arm) | H2O + stearoyl-CoA => pmet_RE0344M | mitochondria | - | ACOT7 or ACOT2 | -
Palmitoyl Coenzyme A Hydrolase (No1) | 0.01462 prot_O00154 [extracellular] + pmet_RE0344M [mitochondria] => CoA [mitochondria] + H+ [mitochondria] + stearate [mitochondria] | several | - | ACOT7 | -
Palmitoyl Coenzyme A Hydrolase (reversible) (arm) | CoA + H+ + stearate => pmet_RE0344M_REV | mitochondria | - | ACOT7 or ACOT2 | -
Palmitoyl Coenzyme A Hydrolase (reversible) (No1) | 8.4175e-07 prot_O00154 [extracellular] + pmet_RE0344M_REV [mitochondria] => H2O [mitochondria] + stearoyl-CoA [mitochondria] | several | - | ACOT7 | -
Palmitoyl Coenzyme A Hydrolase (reversible) (No2) | 8.4175e-07 prot_P49753 [extracellular] + pmet_RE0344M_REV [mitochondria] => H2O [mitochondria] + stearoyl-CoA [mitochondria] | several | - | ACOT2 | -
Palmitoyl Coenzyme A Hydrolase (No2) | 0.01462 prot_P49753 [extracellular] + pmet_RE0344M [mitochondria] => CoA [mitochondria] + H+ [mitochondria] + stearate [mitochondria] | several | - | ACOT2 | -
Palmitoyl Coenzyme A Hydrolase (arm) | H2O + stearoyl-CoA => pmet_RE0344X | peroxisome | - | ACOT8 or BAAT or ACOT4 | -
Palmitoyl Coenzyme A Hydrolase (No1) | 0.00023148 prot_O14734 [extracellular] + pmet_RE0344X [peroxisome] => CoA [peroxisome] + H+ [peroxisome] + stearate [peroxisome] | several | - | ACOT8 | -
Palmitoyl Coenzyme A Hydrolase (reversible) (arm) | CoA + H+ + stearate => pmet_RE0344X_REV | peroxisome | - | ACOT8 or BAAT or ACOT4 | -
Palmitoyl Coenzyme A Hydrolase (reversible) (No1) | 1.5964e-07 prot_O14734 [extracellular] + pmet_RE0344X_REV [peroxisome] => H2O [peroxisome] + stearoyl-CoA [peroxisome] | several | - | ACOT8 | -
Palmitoyl Coenzyme A Hydrolase (reversible) (No2) | 8.4175e-07 prot_Q14032 [extracellular] + pmet_RE0344X_REV [peroxisome] => H2O [peroxisome] + stearoyl-CoA [peroxisome] | several | - | BAAT | -
Palmitoyl Coenzyme A Hydrolase (reversible) (No3) | 8.4175e-07 prot_Q8N9L9 [extracellular] + pmet_RE0344X_REV [peroxisome] => H2O [peroxisome] + stearoyl-CoA [peroxisome] | several | - | ACOT4 | -
Palmitoyl Coenzyme A Hydrolase (No2) | 0.01462 prot_Q14032 [extracellular] + pmet_RE0344X [peroxisome] => CoA [peroxisome] + H+ [peroxisome] + stearate [peroxisome] | several | - | BAAT | -
Palmitoyl Coenzyme A Hydrolase (No3) | 0.01462 prot_Q8N9L9 [extracellular] + pmet_RE0344X [peroxisome] => CoA [peroxisome] + H+ [peroxisome] + stearate [peroxisome] | several | - | ACOT4 | -
Palmitoyl Coenzyme A Hydrolase (arm) | eicosanoyl-CoA + H2O => pmet_RE0577M | mitochondria | - | ACOT7 or ACOT2 | -
Palmitoyl Coenzyme A Hydrolase (No1) | 8.4175e-07 prot_O00154 [extracellular] + pmet_RE0577M [mitochondria] => CoA [mitochondria] + H+ [mitochondria] + eicosanoate [mitochondria] | several | - | ACOT7 | -
Palmitoyl Coenzyme A Hydrolase (reversible) (arm) | CoA + H+ + eicosanoate => pmet_RE0577M_REV | mitochondria | - | ACOT7 or ACOT2 | -
Palmitoyl Coenzyme A Hydrolase (reversible) (No1) | 8.4175e-07 prot_O00154 [extracellular] + pmet_RE0577M_REV [mitochondria] => eicosanoyl-CoA [mitochondria] + H2O [mitochondria] | several | - | ACOT7 | -
Palmitoyl Coenzyme A Hydrolase (reversible) (No2) | 8.4175e-07 prot_P49753 [extracellular] + pmet_RE0577M_REV [mitochondria] => eicosanoyl-CoA [mitochondria] + H2O [mitochondria] | several | - | ACOT2 | -
Palmitoyl Coenzyme A Hydrolase (No2) | 8.4175e-07 prot_P49753 [extracellular] + pmet_RE0577M [mitochondria] => CoA [mitochondria] + H+ [mitochondria] + eicosanoate [mitochondria] | several | - | ACOT2 | -
Palmitoyl Coenzyme A Hydrolase (arm) | eicosanoyl-CoA + H2O => pmet_RE0577X | peroxisome | - | ACOT8 or BAAT or ACOT4 | -
Palmitoyl Coenzyme A Hydrolase (No1) | 1.5964e-07 prot_O14734 [extracellular] + pmet_RE0577X [peroxisome] => CoA [peroxisome] + H+ [peroxisome] + eicosanoate [peroxisome] | several | - | ACOT8 | -
Palmitoyl Coenzyme A Hydrolase (reversible) (arm) | CoA + H+ + eicosanoate => pmet_RE0577X_REV | peroxisome | - | ACOT8 or BAAT or ACOT4 | -
Palmitoyl Coenzyme A Hydrolase (reversible) (No1) | 1.5964e-07 prot_O14734 [extracellular] + pmet_RE0577X_REV [peroxisome] => eicosanoyl-CoA [peroxisome] + H2O [peroxisome] | several | - | ACOT8 | -
Palmitoyl Coenzyme A Hydrolase (reversible) (No2) | 8.4175e-07 prot_Q14032 [extracellular] + pmet_RE0577X_REV [peroxisome] => eicosanoyl-CoA [peroxisome] + H2O [peroxisome] | several | - | BAAT | -
Palmitoyl Coenzyme A Hydrolase (reversible) (No3) | 8.4175e-07 prot_Q8N9L9 [extracellular] + pmet_RE0577X_REV [peroxisome] => eicosanoyl-CoA [peroxisome] + H2O [peroxisome] | several | - | ACOT4 | -
Palmitoyl Coenzyme A Hydrolase (No2) | 8.4175e-07 prot_Q14032 [extracellular] + pmet_RE0577X [peroxisome] => CoA [peroxisome] + H+ [peroxisome] + eicosanoate [peroxisome] | several | - | BAAT | -
Palmitoyl Coenzyme A Hydrolase (No3) | 8.4175e-07 prot_Q8N9L9 [extracellular] + pmet_RE0577X [peroxisome] => CoA [peroxisome] + H+ [peroxisome] + eicosanoate [peroxisome] | several | - | ACOT4 | -
Palmitoyl Coenzyme A Hydrolase (arm) | docosanoyl-CoA + H2O => pmet_RE0578M | mitochondria | - | ACOT7 or ACOT2 | -
Palmitoyl Coenzyme A Hydrolase (No1) | 8.4175e-07 prot_O00154 [extracellular] + pmet_RE0578M [mitochondria] => CoA [mitochondria] + H+ [mitochondria] + behenic acid [mitochondria] | several | - | ACOT7 | -
Palmitoyl Coenzyme A Hydrolase (reversible) (arm) | CoA + H+ + behenic acid => pmet_RE0578M_REV | mitochondria | - | ACOT7 or ACOT2 | -
Palmitoyl Coenzyme A Hydrolase (reversible) (No1) | 8.4175e-07 prot_O00154 [extracellular] + pmet_RE0578M_REV [mitochondria] => docosanoyl-CoA [mitochondria] + H2O [mitochondria] | several | - | ACOT7 | -
Palmitoyl Coenzyme A Hydrolase (reversible) (No2) | 8.4175e-07 prot_P49753 [extracellular] + pmet_RE0578M_REV [mitochondria] => docosanoyl-CoA [mitochondria] + H2O [mitochondria] | several | - | ACOT2 | -
Palmitoyl Coenzyme A Hydrolase (No2) | 8.4175e-07 prot_P49753 [extracellular] + pmet_RE0578M [mitochondria] => CoA [mitochondria] + H+ [mitochondria] + behenic acid [mitochondria] | several | - | ACOT2 | -
Palmitoyl Coenzyme A Hydrolase (arm) | docosanoyl-CoA + H2O => pmet_RE0578X | peroxisome | - | ACOT8 or BAAT or ACOT4 | -
Palmitoyl Coenzyme A Hydrolase (No1) | 1.5964e-07 prot_O14734 [extracellular] + pmet_RE0578X [peroxisome] => CoA [peroxisome] + H+ [peroxisome] + behenic acid [peroxisome] | several | - | ACOT8 | -
Palmitoyl Coenzyme A Hydrolase (reversible) (arm) | CoA + H+ + behenic acid => pmet_RE0578X_REV | peroxisome | - | ACOT8 or BAAT or ACOT4 | -
Palmitoyl Coenzyme A Hydrolase (reversible) (No1) | 1.5964e-07 prot_O14734 [extracellular] + pmet_RE0578X_REV [peroxisome] => docosanoyl-CoA [peroxisome] + H2O [peroxisome] | several | - | ACOT8 | -
Palmitoyl Coenzyme A Hydrolase (reversible) (No2) | 8.4175e-07 prot_Q14032 [extracellular] + pmet_RE0578X_REV [peroxisome] => docosanoyl-CoA [peroxisome] + H2O [peroxisome] | several | - | BAAT | -
Palmitoyl Coenzyme A Hydrolase (reversible) (No3) | 8.4175e-07 prot_Q8N9L9 [extracellular] + pmet_RE0578X_REV [peroxisome] => docosanoyl-CoA [peroxisome] + H2O [peroxisome] | several | - | ACOT4 | -
Palmitoyl Coenzyme A Hydrolase (No2) | 8.4175e-07 prot_Q14032 [extracellular] + pmet_RE0578X [peroxisome] => CoA [peroxisome] + H+ [peroxisome] + behenic acid [peroxisome] | several | - | BAAT | -
Palmitoyl Coenzyme A Hydrolase (No3) | 8.4175e-07 prot_Q8N9L9 [extracellular] + pmet_RE0578X [peroxisome] => CoA [peroxisome] + H+ [peroxisome] + behenic acid [peroxisome] | several | - | ACOT4 | -
Palmitoyl Coenzyme A Hydrolase (arm) | H2O + tetracosanoyl-CoA => pmet_RE0579M | mitochondria | - | ACOT7 or ACOT2 | -
Palmitoyl Coenzyme A Hydrolase (No1) | 8.4175e-07 prot_O00154 [extracellular] + pmet_RE0579M [mitochondria] => CoA [mitochondria] + H+ [mitochondria] + lignocerate [mitochondria] | several | - | ACOT7 | -
Palmitoyl Coenzyme A Hydrolase (reversible) (arm) | CoA + H+ + lignocerate => pmet_RE0579M_REV | mitochondria | - | ACOT7 or ACOT2 | -
Palmitoyl Coenzyme A Hydrolase (reversible) (No1) | 8.4175e-07 prot_O00154 [extracellular] + pmet_RE0579M_REV [mitochondria] => H2O [mitochondria] + tetracosanoyl-CoA [mitochondria] | several | - | ACOT7 | -
Palmitoyl Coenzyme A Hydrolase (reversible) (No2) | 8.4175e-07 prot_P49753 [extracellular] + pmet_RE0579M_REV [mitochondria] => H2O [mitochondria] + tetracosanoyl-CoA [mitochondria] | several | - | ACOT2 | -
Palmitoyl Coenzyme A Hydrolase (No2) | 8.4175e-07 prot_P49753 [extracellular] + pmet_RE0579M [mitochondria] => CoA [mitochondria] + H+ [mitochondria] + lignocerate [mitochondria] | several | - | ACOT2 | -
Palmitoyl Coenzyme A Hydrolase (arm) | H2O + tetracosanoyl-CoA => pmet_RE0579X | peroxisome | - | ACOT8 or BAAT or ACOT4 | -
Palmitoyl Coenzyme A Hydrolase (No1) | 1.5964e-07 prot_O14734 [extracellular] + pmet_RE0579X [peroxisome] => CoA [peroxisome] + H+ [peroxisome] + lignocerate [peroxisome] | several | - | ACOT8 | -
Palmitoyl Coenzyme A Hydrolase (reversible) (arm) | CoA + H+ + lignocerate => pmet_RE0579X_REV | peroxisome | - | ACOT8 or BAAT or ACOT4 | -
Palmitoyl Coenzyme A Hydrolase (reversible) (No1) | 1.5964e-07 prot_O14734 [extracellular] + pmet_RE0579X_REV [peroxisome] => H2O [peroxisome] + tetracosanoyl-CoA [peroxisome] | several | - | ACOT8 | -
Palmitoyl Coenzyme A Hydrolase (reversible) (No2) | 8.4175e-07 prot_Q14032 [extracellular] + pmet_RE0579X_REV [peroxisome] => H2O [peroxisome] + tetracosanoyl-CoA [peroxisome] | several | - | BAAT | -
Palmitoyl Coenzyme A Hydrolase (reversible) (No3) | 8.4175e-07 prot_Q8N9L9 [extracellular] + pmet_RE0579X_REV [peroxisome] => H2O [peroxisome] + tetracosanoyl-CoA [peroxisome] | several | - | ACOT4 | -
Palmitoyl Coenzyme A Hydrolase (No2) | 8.4175e-07 prot_Q14032 [extracellular] + pmet_RE0579X [peroxisome] => CoA [peroxisome] + H+ [peroxisome] + lignocerate [peroxisome] | several | - | BAAT | -
Palmitoyl Coenzyme A Hydrolase (No3) | 8.4175e-07 prot_Q8N9L9 [extracellular] + pmet_RE0579X [peroxisome] => CoA [peroxisome] + H+ [peroxisome] + lignocerate [peroxisome] | several | - | ACOT4 | -

Subsystem: Fatty acid biosynthesis